The Consensus Genome-Scale Metabolic Model of Yeast (kaistsystemsbiology/MEResource): Transport, Golgi Apparatus
Organism: Saccharomyces cerevisiae S288C
6 reactions and 2 genes.
The model file names no subsystems; reactions are grouped by the subsystem or pathway that their identifiers have in BiGG, VMH, KEGG or MetaCyc, so a group may be only a fragment of its pathway.

1. GDP-mannose antiport (GDPMANNtg)
   GDP-alpha-D-mannose [cytoplasm] + GMP [Golgi] => GDP-alpha-D-mannose [Golgi] + GMP [cytoplasm]
   Genes: VRG4 [YGL225W]
   Evidence: PMID 9395539

2. UDPgalactose transport (UDPGALt2g)
   UDP-D-galactose [cytoplasm] => UDP-D-galactose [Golgi]
   Genes: HUT1 [YPL244C]
   Evidence: PMID 11284009

3. GDP transport (GDPtg)
   GDP [Golgi] <=> GDP [cytoplasm]

4. H+ diffusion (Htg)
   H+ [cytoplasm] <=> H+ [Golgi]

5. water diffusion (H2Otg)
   H2O [cytoplasm] <=> H2O [Golgi]

6. phosphate transport (PItg)
   phosphate [cytoplasm] <=> phosphate [Golgi]